Biotin metabolism in an organism or community that the file does not name
Subsystem of . (ModelSEED/MicrobiomeNotebooks), a genome-scale metabolic model of an organism or community that the file does not name. It holds 7 reactions and 6 genes.
The model file names no subsystems; reactions are grouped by the subsystem or pathway that their identifiers have in BiGG, VMH, KEGG or MetaCyc, so a group may be only a fragment of its pathway.

reaction | equation | compartment | EC | gene rule | PMID
Biotin:CoA ligase (AMP-forming) | ATP + BIOT => PPi + Biotinyl-5-AMP | cytosol | 6.2.1.11, 6.3.4.10, 6.3.4.11 | OHCFJE_02635 | -
Biotinyl-5'-AMP:apo-[carboxylase] ligase (AMP-forming) | Biotinyl-5-AMP + Apo-[carboxylase] <=> AMP + H+ + Holo-[carboxylase] | cytosol | 6.3.4.10, 6.3.4.11, 6.3.4.15 | OHCFJE_02635 | -
6-Carboxyhexanoyl-CoA:L-alanine C-carboxyhexanoyltransferase (decarboxylating) | L-Alanine + H+ + Pimeloyl-CoA => CoA + CO2 + 8-Amino-7-oxononanoate | cytosol | 2.3.1.47 | OHCFJE_15555 or OHCFJE_17125 | -
S-Adenosyl-L-methionine:8-amino-7-oxononanoate aminotransferase | S-Adenosyl-L-methionine + 8-Amino-7-oxononanoate <=> 7-8-Diaminononanoate + S-Adenosyl-4-methylthio-2-oxobutanoate | cytosol | 2.6.1.62 | OHCFJE_15550 | -
7,8-Diaminononanoate:carbon-dioxide cyclo-ligase | ATP + CO2 + 7-8-Diaminononanoate => ADP + Phosphate + 3 H+ + Dethiobiotin | cytosol | 6.3.3.3 | OHCFJE_15570 | -
pimelyl-[acyl-carrier protein] methyl ester hydrolase | H2O + O-[S-(6-methoxycarbonylhexanoyl)pantetheine-4'-phosphoryl]-L-serine(1-) residue <=> Methanol + 7-Hydroxy-7-oxoheptanoyl-[acyl-carrier protein] | cytosol | 3.1.1.85 | OHCFJE_15560 | -
RXN-11484 | L-Alanine + H+ + 7-Hydroxy-7-oxoheptanoyl-[acyl-carrier protein] => CO2 + 8-Amino-7-oxononanoate + ACP | cytosol | 2.3.1.47 | OHCFJE_15555 or OHCFJE_17125 | -

Genes: OHCFJE_02635, OHCFJE_15550, OHCFJE_15570, OHCFJE_15555, OHCFJE_17125, OHCFJE_15560